1520820.0 (lanl/friendlyNets): Alanine, aspartate and glutamate metabolism
Organism: Lachnospiraceae bacterium XBD2001
14 reactions and 22 genes.
The model file names no subsystems; reactions are grouped by the subsystem or pathway that their identifiers have in BiGG, VMH, KEGG or MetaCyc, so a group may be only a fragment of its pathway.

reaction | equation | compartment | EC | gene rule | PMID
rxn00113_c0: Carbon-dioxide:ammonia ligase (ADP-forming,carbamate-phosphorylating) | H2O + 2 ATP + CO2 + NH3 → Carbamoylphosphate + 2 ADP + Phosphate + 3 H+ | cytosol | 6.3.4.16, 6.3.4.16- | SFT63469.1 | -
rxn00262_c0: L-Aspartic acid:oxygen oxidoreductase (deaminating) | O2 + H2O + L-Aspartate → NH3 + H2O2 + Oxaloacetate | cytosol | 1.4.3.16, 1.4.3.2 | SFT55685.1 | -
rxn00260_c0: L-Aspartate:2-oxoglutarate aminotransferase | 2-Oxoglutarate + L-Aspartate ⇌ L-Glutamate + Oxaloacetate | cytosol | 2.6.1.1 | SFT33004.1 or SFT47645.1 or SFT55995.1 or SFT55995.1 | -
rxn00555_c0: L-glutamine:D-fructose-6-phosphate isomerase (deaminating) | L-Glutamine + D-fructose-6-phosphate ⇌ L-Glutamate + D-Glucosamine phosphate | cytosol | 2.6.1.16 | SFT32379.1 | -
rxn00187_c0: L-Glutamate:ammonia ligase (ADP-forming) | ATP + NH3 + L-Glutamate → ADP + Phosphate + L-Glutamine + H+ | cytosol | 6.3.1.2 | SFT63496.1 or SFT55861.1 or SFT52101.1 | -
rxn00416_c0: L-aspartate:L-glutamine amido-ligase (AMP-forming) | L-Glutamine + H2O + ATP + L-Aspartate → L-Asparagine + PPi + AMP + L-Glutamate + 2 H+ | cytosol | 6.3.5.4 | SFT63450.1 or SFT52111.1 | -
rxn00184_c0: L-Glutamate:NADP+ oxidoreductase (deaminating) | H2O + NADP + L-Glutamate ⇌ NADPH + NH3 + 2-Oxoglutarate + H+ | cytosol | 1.4.1.3, 1.4.1.4 | SFT40134.1 or SFT52131.1 or SFT52123.1 | -
rxn00085_c0: L-Glutamate:NADP+ oxidoreductase (transaminating) | NADP + 2 L-Glutamate ⇌ NADPH + 2-Oxoglutarate + L-Glutamine + H+ | cytosol | 1.4.1.13 | SFT52131.1 and SFT52123.1 | -
rxn00189_c0: L-Glutamine amidohydrolase | H2O + L-Glutamine → NH3 + L-Glutamate | cytosol | 3.5.1.2, 3.5.1.38, 6.3.5.4 | SFT32453.1 or SFT43801.1 or SFT43786.1 | -
rxn00342_c0: L-Asparagine amidohydrolase | H2O + L-Asparagine → NH3 + L-Aspartate | cytosol | 3.5.1.1, 3.5.1.38 | SFT57693.1 | -
rxn00340_c0: L-Aspartate:ammonia ligase (AMP-forming) | ATP + NH3 + L-Aspartate → PPi + AMP + 2 H+ + L-Asparagine | cytosol | 6.3.1.1, 6.3.5.4 | SFT32696.1 | -
rxn00348_c0: aspartate racemase | L-Aspartate ⇌ D-Aspartate | cytosol | 5.1.1.13 | SFT33866.1 | -
rxn01434_c0: L-Citrulline:L-aspartate ligase (AMP-forming) | Citrulline + ATP + L-Aspartate → PPi + AMP + 2 H+ + L-Argininosuccinate | cytosol | 6.3.4.5 | SFT36244.1 | -
rxn00802_c0: 2-(Nomega-L-arginino)succinate arginine-lyase (fumarate-forming) | L-Argininosuccinate ⇌ L-Arginine + Fumarate | cytosol | 4.3.2.1 | SFT34053.1 | -